# Metabolic pathways - Nosocomiicoccus ampullae (part 3 of 4)
KEGG pathway namp01100
Organism: Nosocomiicoccus ampullae (Prokaryotes > Bacteria > Bacilli > Nosocomiicoccus)
Projected from a reference pathway through KEGG orthologs, so not all of it need apply to this organism.

[Pyrimidine deoxyribonucleotide biosynthesis, UDP => dTTP (module M00938, partly present)]
Step 5: dTMP <=> dTDP. ATP + dTMP <=> ADP + dTDP (R02094, EC 2.7.4.9). Catalysed by dTMP kinase: tmk (KPF49_07670).
Step 6: dTDP <=> dTTP. ATP + dTDP <=> ADP + dTTP (R02093, EC 2.7.4.6). Catalysed by nucleoside-diphosphate kinase: ndk.

[Methylcitrate cycle (module M00982, partly present)]
Step 1: Oxaloacetate + Propanoyl-CoA <=> 2-Methylcitrate. 2-Methylcitrate + CoA <=> Propanoyl-CoA + Oxaloacetate + H2O (R00931, EC 2.3.3.5). Catalysed by 2-methylcitrate synthase: citZ.
Step 2: 2-Methylcitrate <=> 2-Methyl-trans-aconitate. Reaction R11263. No gene is listed for this step.
Step 3: 2-Methyl-trans-aconitate <=> (Z)-But-2-ene-1,2,3-tricarboxylate. Reaction R11264. No gene is listed for this step.
Step 4: (Z)-But-2-ene-1,2,3-tricarboxylate <=> (2S,3R)-3-Hydroxybutane-1,2,3-tricarboxylate. (2S,3R)-3-Hydroxybutane-1,2,3-tricarboxylate <=> (Z)-But-2-ene-1,2,3-tricarboxylate + H2O (R04425, EC 4.2.1.99). Catalysed by aconitate hydratase A / 2-methylisocitrate dehydratase: acnA.
Step 5: (2S,3R)-3-Hydroxybutane-1,2,3-tricarboxylate <=> Succinate. Reaction R00409. No gene is listed for this step.
Step 6: Succinate <=> Fumarate. Reaction R02164 (sdhA, sdhB, KPF49_04715), as in step 8 of module M00009.
Step 7: Fumarate <=> (S)-Malate. Reaction R01082 (fumC), as in step 9 of module M00009.
Step 8: (S)-Malate <=> Oxaloacetate. Reaction R00361 (mqo), as in step 10 of module M00009.

[NAD biosynthesis, aspartate => quinolinate => NAD (module M00115, partly present)]
Step 1: L-Aspartate <=> Iminoaspartate. L-Aspartate + NAD+ <=> Iminoaspartate + NADH + H+ (R07410, EC 1.4.1.21). Catalysed by aspartate dehydrogenase: nadX (KPF49_07885). Alternatively: L-Aspartate + NADP+ <=> Iminoaspartate + NADPH + H+ (R07407, EC 1.4.1.21). Catalysed by aspartate dehydrogenase: nadX.
Step 2: Iminoaspartate <=> Quinolinate. Reaction R04292. No gene is listed for this step.
Step 3: Quinolinate <=> Nicotinate D-ribonucleotide. Reaction R03348. No gene is listed for this step.
Step 4: Nicotinate D-ribonucleotide <=> Deamino-NAD+. ATP + Nicotinate D-ribonucleotide <=> Diphosphate + Deamino-NAD+ (R03005, EC 2.7.7.18). Catalysed by nicotinate-nucleotide adenylyltransferase: nadD (KPF49_03540).
Step 5: Deamino-NAD+ <=> NAD+. ATP + Deamino-NAD+ + Ammonia <=> AMP + Diphosphate + NAD+ (R00189, EC 6.3.1.5). Catalysed by NAD+ synthase: nadE (KPF49_06115).

[C10-C20 isoprenoid biosynthesis, bacteria (module M00364, partly present)]
Step 1: Dimethylallyl diphosphate + Isopentenyl diphosphate <=> Geranyl diphosphate. Dimethylallyl diphosphate + Isopentenyl diphosphate <=> Diphosphate + Geranyl diphosphate (R01658, EC 2.5.1.1). Catalysed by geranylgeranyl diphosphate synthase, type II: KPF49_04005.
Step 2: Geranyl diphosphate + Isopentenyl diphosphate <=> trans,trans-Farnesyl diphosphate. Geranyl diphosphate + Isopentenyl diphosphate <=> Diphosphate + trans,trans-Farnesyl diphosphate (R02003, EC 2.5.1.10). Catalysed by geranylgeranyl diphosphate synthase, type II: KPF49_04005.
Step 3: trans,trans-Farnesyl diphosphate + Isopentenyl diphosphate <=> Geranylgeranyl diphosphate. trans,trans-Farnesyl diphosphate + Isopentenyl diphosphate <=> Diphosphate + Geranylgeranyl diphosphate (R02061, EC 2.5.1.29). Catalysed by geranylgeranyl diphosphate synthase, type II: KPF49_04005.

[Serine biosynthesis, glycerate-3P => serine (module M00020, partly present)]
Step 1: 3-Phospho-D-glycerate <=> 3-Phosphonooxypyruvate. 3-Phospho-D-glycerate + NAD+ <=> 3-Phosphonooxypyruvate + NADH + H+ (R01513, EC 1.1.1.95). Catalysed by D-3-phosphoglycerate dehydrogenase / 2-oxoglutarate reductase: KPF49_00205.
Step 2: 3-Phosphonooxypyruvate <=> O-Phospho-L-serine. O-Phospho-L-serine + 2-Oxoglutarate <=> 3-Phosphonooxypyruvate + L-Glutamate (R04173, EC 2.6.1.52). Catalysed by phosphoserine aminotransferase: serC (KPF49_00200).
Step 3: O-Phospho-L-serine <=> L-Serine. Reaction R00582. No gene is listed for this step.

[Further reactions]
- Catechol <=> 2-Hydroxymuconate semialdehyde. Catechol + Oxygen <=> 2-Hydroxymuconate semialdehyde (R00816, EC 1.13.11.2). Catalysed by catechol 2,3-dioxygenase: KPF49_01510.
- 4-Methylcatechol <=> 2-Hydroxy-5-methyl-cis,cis-muconic semialdehyde. 4-Methylcatechol + Oxygen <=> 2-Hydroxy-5-methyl-cis,cis-muconic semialdehyde (R05295, EC 1.13.11.2). Catalysed by catechol 2,3-dioxygenase: KPF49_01510.
- Pyruvate <=> Phosphoenolpyruvate. ATP + Pyruvate + Orthophosphate <=> AMP + Phosphoenolpyruvate + Diphosphate (R00206, EC 2.7.9.1). Catalysed by pyruvate, orthophosphate dikinase: ppdK (KPF49_02740).
- D-Erythrose 4-phosphate + Glycerone phosphate <=> Sedoheptulose 1,7-bisphosphate. Sedoheptulose 1,7-bisphosphate <=> Glycerone phosphate + D-Erythrose 4-phosphate (R01829, EC 4.1.2.13). Catalysed by fructose-bisphosphate aldolase, class I: KPF49_06265.
- L-Methionine <=> S-Adenosyl-L-methionine. Orthophosphate + Diphosphate + S-Adenosyl-L-methionine <=> ATP + L-Methionine + H2O (R00177, EC 2.5.1.6). Catalysed by S-adenosylmethionine synthetase: metK (KPF49_05225).
- 5'-Methylthioadenosine <=> 5-Methylthio-D-ribose. 5'-Methylthioadenosine + H2O <=> Adenine + 5-Methylthio-D-ribose (R01401, EC 3.2.2.9). Catalysed by adenosylhomocysteine nucleosidase: KPF49_03515.
- 5'-Methylthioadenosine <=> S-Methyl-5-thio-D-ribose 1-phosphate. 5'-Methylthioadenosine + Orthophosphate <=> Adenine + S-Methyl-5-thio-D-ribose 1-phosphate (R01402, EC 2.4.2.28). Catalysed by purine-nucleoside/S-methyl-5'-thioadenosine phosphorylase / adenosine deaminase: KPF49_02475.
- 3-Methyl-2-oxobutanoic acid <=> L-Valine. L-Valine + 2-Oxoglutarate <=> 3-Methyl-2-oxobutanoic acid + L-Glutamate (R01214, EC 2.6.1.42). Catalysed by branched-chain amino acid aminotransferase: KPF49_06875.
- (S)-3-Methyl-2-oxopentanoic acid <=> L-Isoleucine. L-Isoleucine + 2-Oxoglutarate <=> (S)-3-Methyl-2-oxopentanoic acid + L-Glutamate (R02199, EC 2.6.1.42). Catalysed by branched-chain amino acid aminotransferase: KPF49_06875.
- 2-Phosphoglycolate <=> Glycolate. 2-Phosphoglycolate + H2O <=> Glycolate + Orthophosphate (R01334, EC 3.1.3.18). Catalysed by phosphoglycolate phosphatase: KPF49_07215.
- Uridine <=> alpha-D-Ribose 1-phosphate. Uridine + Orthophosphate <=> Uracil + alpha-D-Ribose 1-phosphate (R01876, EC 2.4.2.2). Catalysed by pyrimidine-nucleoside phosphorylase: KPF49_00855.
- Guanosine <=> alpha-D-Ribose 1-phosphate. Guanosine + Orthophosphate <=> Guanine + alpha-D-Ribose 1-phosphate (R02147, EC 2.4.2.1). Catalysed by purine-nucleoside phosphorylase: deoD (KPF49_04395); purine-nucleoside/S-methyl-5'-thioadenosine phosphorylase / adenosine deaminase: KPF49_02475.
- Adenylyl-[sulfur-carrier protein] <=> Thiocarboxy-[sulfur-carrier protein]. [Enzyme]-S-sulfanylcysteine + Adenylyl-[sulfur-carrier protein] + Reduced acceptor <=> AMP + Thiocarboxy-[sulfur-carrier protein] + [Enzyme]-cysteine + Acceptor (R07461, EC 2.8.1.4). Catalysed by tRNA uracil 4-sulfurtransferase: thiI (KPF49_04955).
- 4-Amino-5-hydroxymethyl-2-methylpyrimidine diphosphate + 2-(2-Carboxy-4-methylthiazol-5-yl)ethyl phosphate <=> Thiamin monophosphate. 4-Amino-5-hydroxymethyl-2-methylpyrimidine diphosphate + 2-(2-Carboxy-4-methylthiazol-5-yl)ethyl phosphate <=> Thiamin monophosphate + Diphosphate + CO2 (R10712, EC 2.5.1.3). Catalysed by thiamine-phosphate pyrophosphorylase: thiE.
- 2-Methoxy-6-all-trans-polyprenyl-1,4-benzoquinol <=> 5-Methoxy-2-methyl-3-(all-trans-polyprenyl)benzene-1,4-diol. S-Adenosyl-L-methionine + 2-Methoxy-6-all-trans-polyprenyl-1,4-benzoquinol <=> S-Adenosyl-L-homocysteine + 5-Methoxy-2-methyl-3-(all-trans-polyprenyl)benzene-1,4-diol (R09737, EC 2.1.1.201). Catalysed by demethylmenaquinone methyltransferase / 2-methoxy-6-polyprenyl-1,4-benzoquinol methylase: KPF49_04180.
- N-Acetyl-L-2-amino-6-oxopimelate <=> N6-Acetyl-LL-2,6-diaminoheptanedioate. N6-Acetyl-LL-2,6-diaminoheptanedioate + 2-Oxoglutarate <=> N-Acetyl-L-2-amino-6-oxopimelate + L-Glutamate (R04467, EC 2.6.1.-). Catalysed by aminotransferase: KPF49_00275.
- N-Succinyl-LL-2,6-diaminoheptanedioate <=> LL-2,6-Diaminoheptanedioate. N-Succinyl-LL-2,6-diaminoheptanedioate + H2O <=> Succinate + LL-2,6-Diaminoheptanedioate (R02734, EC 3.5.1.18). Catalysed by succinyl-diaminopimelate desuccinylase: pepV (KPF49_05145).
- L-Leucine <=> 4-Methyl-2-oxopentanoate. L-Leucine + 2-Oxoglutarate <=> 4-Methyl-2-oxopentanoate + L-Glutamate (R01090, EC 2.6.1.42). Catalysed by branched-chain amino acid aminotransferase: KPF49_06875.
- Oxaloacetate <=> L-Aspartate. L-Aspartate + 2-Oxoglutarate <=> Oxaloacetate + L-Glutamate (R00355, EC 2.6.1.1). Catalysed by aspartate aminotransferase: KPF49_04270.
- Anthraniloyl-CoA <=> 2-Methylquinolin-4-ol. Anthraniloyl-CoA + 2 Malonyl-CoA <=> 2-Methylquinolin-4-ol + 3 CO2 + 3 CoA (R12049, EC 2.3.1.-). Catalysed by acyl carrier protein: acpP (KPF49_02675).
- Indoleglycerol phosphate <=> Indole. Indoleglycerol phosphate <=> Indole + D-Glyceraldehyde 3-phosphate (R02340, EC 4.2.1.20). Catalysed by tryptophan synthase beta chain: trpB (KPF49_04505).
- 2-Dehydropantoate <=> (R)-Pantoate. (R)-Pantoate + NADP+ <=> 2-Dehydropantoate + NADPH + H+ (R02472, EC 1.1.1.169). Catalysed by 2-dehydropantoate 2-reductase: KPF49_00305.
- Acetate <=> Acetyl-CoA. ATP + Acetate + CoA <=> AMP + Diphosphate + Acetyl-CoA (R00235, EC 6.2.1.1). Catalysed by acetyl-CoA synthetase: acsA (KPF49_05055).
- 2-Oxo-3-hydroxy-4-phosphobutanoate <=> O-Phospho-4-hydroxy-L-threonine. O-Phospho-4-hydroxy-L-threonine + 2-Oxoglutarate <=> 2-Oxo-3-hydroxy-4-phosphobutanoate + L-Glutamate (R05085, EC 2.6.1.52). Catalysed by phosphoserine aminotransferase: serC.
- Adenosine <=> Inosine. Adenosine + H2O <=> Inosine + Ammonia (R01560, EC 3.5.4.4). Catalysed by purine-nucleoside/S-methyl-5'-thioadenosine phosphorylase / adenosine deaminase: KPF49_02475.
- Inosine <=> Hypoxanthine. Inosine + Orthophosphate <=> Hypoxanthine + alpha-D-Ribose 1-phosphate (R01863, EC 2.4.2.1). Catalysed by purine-nucleoside phosphorylase: deoD; purine-nucleoside/S-methyl-5'-thioadenosine phosphorylase / adenosine deaminase: KPF49_02475.
- Thiamin monophosphate <=> Thiamine. Thiamin monophosphate + H2O <=> Thiamine + Orthophosphate (R02135, EC 3.1.3.1, 3.1.3.100). Catalysed by alkaline phosphatase: KPF49_01400; ribosome biogenesis GTPase / thiamine phosphate phosphatase: rsgA (KPF49_02600).
- Thiamine <=> Thiamin diphosphate. ATP + Thiamine <=> AMP + Thiamin diphosphate (R00619, EC 2.7.6.2). Catalysed by thiamine pyrophosphokinase: KPF49_02610.
- 2-trans,6-trans-Farnesal <=> Farnesoic acid. 2-trans,6-trans-Farnesal + NAD+ + H2O <=> Farnesoic acid + NADH + H+ (R08146, EC 1.2.1.3). Catalysed by aldehyde dehydrogenase (NAD+): KPF49_00815, KPF49_04930.
- S-Adenosyl-L-homocysteine <=> S-Ribosyl-L-homocysteine. S-Adenosyl-L-homocysteine + H2O <=> S-Ribosyl-L-homocysteine + Adenine (R00194, EC 3.2.2.9). Catalysed by adenosylhomocysteine nucleosidase: KPF49_03515.
- 7,8-Dihydroneopterin 3'-triphosphate <=> 6-Pyruvoyltetrahydropterin. 7,8-Dihydroneopterin 3'-triphosphate <=> 6-Pyruvoyltetrahydropterin + Triphosphate (R04286, EC 4.2.3.12). Catalysed by 6-pyruvoyltetrahydropterin/6-carboxytetrahydropterin synthase: queD.
- Indoleglycerol phosphate <=> L-Tryptophan. L-Serine + Indoleglycerol phosphate <=> L-Tryptophan + D-Glyceraldehyde 3-phosphate + H2O (R02722, EC 4.2.1.20). Catalysed by tryptophan synthase beta chain: trpB.
- L-Arginine <=> L-Ornithine + Urea. L-Arginine + H2O <=> L-Ornithine + Urea (R00551, EC 3.5.3.1). Catalysed by arginase: rocF (KPF49_00925).
- L-Tyrosine <=> 3-(4-Hydroxyphenyl)pyruvate. L-Tyrosine + 2-Oxoglutarate <=> 3-(4-Hydroxyphenyl)pyruvate + L-Glutamate (R00734, EC 2.6.1.1). Catalysed by aspartate aminotransferase: KPF49_04270.
- L-Serine <=> Pyruvate. L-Serine <=> Pyruvate + Ammonia (R00220, EC 4.3.1.17). Catalysed by L-serine dehydratase: sdaAB (KPF49_02635), sdaAA (KPF49_02640).
- 3-Aminopropanal <=> beta-Alanine. 3-Aminopropanal + NAD+ + H2O <=> beta-Alanine + NADH + H+ (R00904, EC 1.2.1.3). Catalysed by aldehyde dehydrogenase (NAD+): KPF49_00815, KPF49_04930.
- Decaprenol phosphate + UDP-N-acetyl-D-glucosamine <=> GlcNAc-pyrophosphoryldecaprenol. UDP-N-acetyl-D-glucosamine + Decaprenol phosphate <=> UMP + GlcNAc-pyrophosphoryldecaprenol (R12075, EC 2.7.8.35). Catalysed by UDP-GlcNAc:undecaprenyl-phosphate/decaprenyl-phosphate GlcNAc-1-phosphate transferase: KPF49_01275.
- 1D-myo-Inositol 3-phosphate <=> myo-Inositol. 1D-myo-Inositol 3-phosphate + H2O <=> myo-Inositol + Orthophosphate (R01187, EC 3.1.3.25). Catalysed by myo-inositol-1(or 4)-monophosphatase: KPF49_02300.
- N4-Acetylaminobutanal <=> 4-Acetamidobutanoate. N4-Acetylaminobutanal + NAD+ + H2O <=> 4-Acetamidobutanoate + NADH + H+ (R05050, EC 1.2.1.3). Catalysed by aldehyde dehydrogenase (NAD+): KPF49_00815, KPF49_04930.
- 1-Acyl-sn-glycerol 3-phosphate <=> Phosphatidate. Phosphatidate + CoA <=> 1-Acyl-sn-glycerol 3-phosphate + Acyl-CoA (R02241, EC 2.3.1.51). Catalysed by 1-acyl-sn-glycerol-3-phosphate acyltransferase: KPF49_04140.
- [Lipoyl-carrier protein E2]-N6-octanoyl-L-lysine <=> Enzyme N6-(dihydrolipoyl)lysine. [Lipoyl-carrier protein E2]-N6-octanoyl-L-lysine + [Fe-S] cluster scaffold protein carrying a [4Fe-4S]2+ cluster + 2 S-Adenosyl-L-methionine + 2 Reduced [2Fe-2S] ferredoxin + 8 H+ <=> Enzyme N6-(dihydrolipoyl)lysine + [Fe-S] cluster scaffold protein + 2 Hydrogen sulfide + 4 Fe2+ + 2 L-Methionine + 2 5'-Deoxyadenosine + 2 Oxidized [2Fe-2S] ferredoxin (R12423, EC 2.8.1.8). Catalysed by lipoyl synthase: lipA.
- 2,5-Dioxopentanoate <=> 2-Oxoglutarate. 2,5-Dioxopentanoate + NADP+ + H2O <=> 2-Oxoglutarate + NADPH + H+ (R00264, EC 1.2.1.3). Catalysed by aldehyde dehydrogenase (NAD+): KPF49_00815, KPF49_04930.
- L-Ornithine <=> L-Glutamate 5-semialdehyde. L-Ornithine + 2-Oxoglutarate <=> L-Glutamate 5-semialdehyde + L-Glutamate (R00667, EC 2.6.1.13). Catalysed by ornithine--oxo-acid transaminase: KPF49_01795.
- Phenylpyruvate <=> L-Phenylalanine. L-Phenylalanine + 2-Oxoglutarate <=> Phenylpyruvate + L-Glutamate (R00694, EC 2.6.1.1). Catalysed by aspartate aminotransferase: KPF49_04270.
- Phosphatidate <=> CDP-diacylglycerol. CTP + Phosphatidate <=> Diphosphate + CDP-diacylglycerol (R01799, EC 2.7.7.41). Catalysed by phosphatidate cytidylyltransferase: KPF49_02970.
- UDP-N-acetyl-alpha-D-glucosamine <=> UDP-N-acetyl-D-mannosamine (R00420, EC 5.1.3.14). Catalysed by UDP-N-acetylglucosamine 2-epimerase (non-hydrolysing): wecB (KPF49_06635).
- D-Ribose 5-phosphate <=> 5-Phospho-alpha-D-ribose 1-diphosphate. ATP + D-Ribose 5-phosphate <=> AMP + 5-Phospho-alpha-D-ribose 1-diphosphate (R01049, EC 2.7.6.1). Catalysed by ribose-phosphate pyrophosphokinase: KPF49_07550.
- D-Ribose 5-phosphate + D-Glyceraldehyde 3-phosphate + L-Glutamine <=> Pyridoxal phosphate. D-Ribose 5-phosphate + D-Glyceraldehyde 3-phosphate + L-Glutamine <=> Pyridoxal phosphate + L-Glutamate + 3 H2O + Orthophosphate (R10089, EC 4.3.3.6). Catalysed by pyridoxal 5'-phosphate synthase pdxS subunit: pdxS (KPF49_06830).
- 2-Oxoadipate <=> Glutaryl-CoA. 2-Oxoadipate + CoA + NAD+ <=> Glutaryl-CoA + CO2 + NADH + H+ (R01933, EC 1.2.1.-). Catalysed by dihydrolipoyl dehydrogenase: lpdA; 2-oxoglutarate dehydrogenase E2 component (dihydrolipoamide succinyltransferase): odhB.
- Malonyl-[acyl-carrier protein] + Hexadecanoyl-[acp] <=> 3-Oxostearoyl-[acp]. Hexadecanoyl-[acp] + Malonyl-[acyl-carrier protein] <=> 3-Oxostearoyl-[acp] + Acyl-carrier protein + CO2 (R07762, EC 2.3.1.179). Catalysed by 3-oxoacyl-[acyl-carrier-protein] synthase II: fabF.
- 3-Oxostearoyl-[acp] <=> (3R)-3-Hydroxyoctadecanoyl-[acyl-carrier protein]. 3-Oxostearoyl-[acp] + NADPH + H+ <=> (3R)-3-Hydroxyoctadecanoyl-[acyl-carrier protein] + NADP+ (R07763, EC 1.1.1.100). Catalysed by 3-oxoacyl-[acyl-carrier protein] reductase: fabG, KPF49_03070.
- (3R)-3-Hydroxyoctadecanoyl-[acyl-carrier protein] <=> (2E)-Octadecenoyl-[acp]. (3R)-3-Hydroxyoctadecanoyl-[acyl-carrier protein] <=> (2E)-Octadecenoyl-[acp] + H2O (R07764, EC 2.3.1.-, 4.2.1.-). Catalysed by 3-hydroxyacyl-[acyl-carrier-protein] dehydratase: fabZ.
- (2E)-Octadecenoyl-[acp] <=> Octadecanoyl-[acyl-carrier protein]. (2E)-Octadecenoyl-[acp] + NADH + H+ <=> Octadecanoyl-[acyl-carrier protein] + NAD+ (R07765, EC 1.3.1.9). Catalysed by enoyl-[acyl-carrier protein] reductase I: fabI.
- Octanoic acid <=> [Lipoyl-carrier protein E2]-N6-octanoyl-L-lysine. ATP + Octanoic acid + Lipoyl-carrier protein E2 <=> [Lipoyl-carrier protein E2]-N6-octanoyl-L-lysine + AMP + Diphosphate (R12429, EC 6.3.1.20). Catalysed by lipoate---protein ligase: KPF49_05510, KPF49_06770.
- CoA <=> Acyl-carrier protein. CoA + Apo-[acyl-carrier protein] <=> Adenosine 3',5'-bisphosphate + Acyl-carrier protein (R01625, EC 2.7.8.7). Catalysed by holo-[acyl-carrier protein] synthase: acpS (KPF49_06505).
- Fumarate <=> L-Aspartate. L-Aspartate <=> Fumarate + Ammonia (R00490, EC 4.3.1.1). Catalysed by aspartate ammonia-lyase: KPF49_07110.
- L-Glutamate <=> D-Glutamate (R00260, EC 5.1.1.3). Catalysed by glutamate racemase: racE (KPF49_04695).
- L-Glutamate <=> (S)-1-Pyrroline-5-carboxylate. (S)-1-Pyrroline-5-carboxylate + NAD+ + 2 H2O <=> L-Glutamate + NADH + H+ (R00707, EC 1.2.1.88). Catalysed by 1-pyrroline-5-carboxylate dehydrogenase: pruA.
- 2-Oxoglutarate <=> L-Glutamate. L-Glutamate + NAD+ + H2O <=> 2-Oxoglutarate + Ammonia + NADH + H+ (R00243, EC 1.4.1.2). Catalysed by glutamate dehydrogenase: KPF49_02870.
- (4R)-4-Hydroxy-2-oxoglutarate <=> L-erythro-4-Hydroxyglutamate. L-erythro-4-Hydroxyglutamate + 2-Oxoglutarate <=> (4R)-4-Hydroxy-2-oxoglutarate + L-Glutamate (R05052, EC 2.6.1.1). Catalysed by aspartate aminotransferase: KPF49_04270.
- L-erythro-4-Hydroxyglutamate <=> L-1-Pyrroline-3-hydroxy-5-carboxylate. L-1-Pyrroline-3-hydroxy-5-carboxylate + NAD+ + 2 H2O <=> L-erythro-4-Hydroxyglutamate + NADH + H+ (R04444, EC 1.2.1.88). Catalysed by 1-pyrroline-5-carboxylate dehydrogenase: pruA.
- L-erythro-4-Hydroxyglutamate <=> L-1-Pyrroline-3-hydroxy-5-carboxylate. L-1-Pyrroline-3-hydroxy-5-carboxylate + NADP+ + 2 H2O <=> L-erythro-4-Hydroxyglutamate + NADPH + H+ (R04445, EC 1.2.1.88). Catalysed by 1-pyrroline-5-carboxylate dehydrogenase: pruA.
- L-erythro-4-Hydroxyglutamate <=> L-4-Hydroxyglutamate semialdehyde. L-erythro-4-Hydroxyglutamate + NADH + H+ <=> L-4-Hydroxyglutamate semialdehyde + NAD+ + H2O (R05051, EC 1.2.1.88). Catalysed by 1-pyrroline-5-carboxylate dehydrogenase: pruA.
- Pyridoxine <=> Pyridoxine phosphate. ATP + Pyridoxine <=> ADP + Pyridoxine phosphate (R01909, EC 2.7.1.35). Catalysed by pyridoxine kinase: thiD (KPF49_07185).
- Glycine <=> L-2-Amino-3-oxobutanoic acid. Acetyl-CoA + Glycine <=> CoA + L-2-Amino-3-oxobutanoic acid (R00371, EC 2.3.1.29). Catalysed by glycine C-acetyltransferase: KPF49_07225.
- Ammonia <=> Carbamoyl phosphate. ATP + Ammonia + HCO3- <=> ADP + Carbamoyl phosphate + H2O (R00150, EC 2.7.2.2). Catalysed by carbamate kinase: arcC (KPF49_03165).
- Acetate <=> Acetyl adenylate. ATP + Acetate <=> Diphosphate + Acetyl adenylate (R00316, EC 6.2.1.1). Catalysed by acetyl-CoA synthetase: acsA.
- Acetyl adenylate <=> Acetyl-CoA. Acetyl adenylate + CoA <=> AMP + Acetyl-CoA (R00236, EC 6.2.1.1). Catalysed by acetyl-CoA synthetase: acsA.
- Acetaldehyde <=> Acetate. Acetaldehyde + NAD+ + H2O <=> Acetate + NADH + H+ (R00710, EC 1.2.1.3). Catalysed by aldehyde dehydrogenase (NAD+): KPF49_00815, KPF49_04930.
- Pyruvate <=> (S)-Lactate. (S)-Lactate + NAD+ <=> Pyruvate + NADH + H+ (R00703, EC 1.1.1.27). Catalysed by L-lactate dehydrogenase: KPF49_00290.
- L-Cysteate <=> 3-Sulfopyruvate. L-Cysteate + 2-Oxoglutarate <=> 3-Sulfopyruvate + L-Glutamate (R02433, EC 2.6.1.1). Catalysed by aspartate aminotransferase: KPF49_04270.
- D-Alanine <=> D-Alanyl-D-alanine. ATP + 2 D-Alanine <=> ADP + Orthophosphate + D-Alanyl-D-alanine (R01150, EC 6.3.2.4). Catalysed by D-alanine-D-alanine ligase: KPF49_06245.
- Pyruvate <=> Mercaptopyruvate. Mercaptopyruvate + Thioredoxin <=> Hydrogen sulfide + Pyruvate + Thioredoxin disulfide (R03105, EC 2.8.1.2). Catalysed by thiosulfate/3-mercaptopyruvate sulfurtransferase: KPF49_04335.
- 3-Sulfinylpyruvate <=> 3-Sulfino-L-alanine. 3-Sulfino-L-alanine + 2-Oxoglutarate <=> 3-Sulfinylpyruvate + L-Glutamate (R02619, EC 2.6.1.1). Catalysed by aspartate aminotransferase: KPF49_04270.
- L-Cysteine + [Enzyme]-cysteine <=> [Enzyme]-S-sulfanylcysteine. [Enzyme]-cysteine + L-Cysteine <=> [Enzyme]-S-sulfanylcysteine + L-Alanine (R07460, EC 2.8.1.7). Catalysed by cysteine desulfurase: KPF49_03460, KPF49_04960.
- Mercaptopyruvate <=> L-Cysteine. L-Cysteine + 2-Oxoglutarate <=> Mercaptopyruvate + Glutamate (R00896, EC 2.6.1.1). Catalysed by aspartate aminotransferase: KPF49_04270.
- Phosphoenolpyruvate <=> Pyruvate. Nucleoside triphosphate + Pyruvate <=> NDP + Phosphoenolpyruvate (R02320, EC 2.7.1.40). Catalysed by pyruvate kinase: pyk.
- 2-Oxoglutarate <=> Succinyl-CoA. 2-Oxoglutarate + CoA + NAD+ <=> Succinyl-CoA + CO2 + NADH + H+ (R08549, EC 1.2.1.105). Catalysed by 2-oxoglutarate dehydrogenase E1 component: KPF49_04430; dihydrolipoyl dehydrogenase: lpdA; 2-oxoglutarate dehydrogenase E2 component (dihydrolipoamide succinyltransferase): odhB.
- 2-Hydroxy-6-oxoocta-2,4,7-trienoate <=> 3-Vinylcatechol. 3-Vinylcatechol + Oxygen <=> 2-Hydroxy-6-oxoocta-2,4,7-trienoate (R05404, EC 1.13.11.2). Catalysed by catechol 2,3-dioxygenase: KPF49_01510.
- (S)-Methylmalonate semialdehyde <=> Methylmalonate. (S)-Methylmalonate semialdehyde + NAD+ + H2O <=> Methylmalonate + NADH + H+ (R03869, EC 1.2.1.3). Catalysed by aldehyde dehydrogenase (NAD+): KPF49_00815, KPF49_04930.
- 2-Phenylacetamide <=> Phenylacetic acid. 2-Phenylacetamide + H2O <=> Phenylacetic acid + Ammonia (R02540, EC 3.5.1.4). Catalysed by amidase: KPF49_06290, KPF49_06810.
- Itaconate <=> Itaconyl-CoA. ATP + Itaconate + CoA <=> ADP + Orthophosphate + Itaconyl-CoA (R02404, EC 6.2.1.5). Catalysed by succinyl-CoA synthetase alpha subunit: sucD; succinyl-CoA synthetase beta subunit: sucC.
- GTP <=> Guanosine 3'-diphosphate 5'-triphosphate. ATP + GTP <=> AMP + Guanosine 3'-diphosphate 5'-triphosphate (R00429, EC 2.7.6.5). Catalysed by GTP diphosphokinase / guanosine-3',5'-bis(diphosphate) 3'-diphosphatase: KPF49_03380; GTP pyrophosphokinase: KPF49_01970.
- Guanosine 3',5'-bis(diphosphate) <=> GDP. Guanosine 3',5'-bis(diphosphate) + H2O <=> GDP + Diphosphate (R00336, EC 3.1.7.2). Catalysed by GTP diphosphokinase / guanosine-3',5'-bis(diphosphate) 3'-diphosphatase: KPF49_03380.
- GDP <=> GTP. GTP + Pyruvate <=> GDP + Phosphoenolpyruvate (R00430, EC 2.7.1.40). Catalysed by pyruvate kinase: pyk.
- Guanine <=> GMP. GMP + Diphosphate <=> Guanine + 5-Phospho-alpha-D-ribose 1-diphosphate (R01229, EC 2.4.2.22, 2.4.2.8). Catalysed by hypoxanthine phosphoribosyltransferase: hpt (KPF49_07505); xanthine phosphoribosyltransferase: KPF49_06300.
- Xanthine <=> Xanthosine 5'-phosphate. Xanthosine 5'-phosphate + Diphosphate <=> Xanthine + 5-Phospho-alpha-D-ribose 1-diphosphate (R02142, EC 2.4.2.22, 2.4.2.8). Catalysed by hypoxanthine phosphoribosyltransferase: hpt; xanthine phosphoribosyltransferase: KPF49_06300.
- Xanthosine <=> Xanthine. Xanthosine + Orthophosphate <=> Xanthine + alpha-D-Ribose 1-phosphate (R02297, EC 2.4.2.1). Catalysed by purine-nucleoside phosphorylase: deoD.
- dGTP <=> dGMP. dGTP + H2O <=> dGMP + Diphosphate (R01855, EC 3.6.1.-). Catalysed by XTP/dITP diphosphohydrolase: rdgB (KPF49_04690).
- Deoxyguanosine <=> Guanine. Deoxyguanosine + Orthophosphate <=> Guanine + 2-Deoxy-D-ribose 1-phosphate (R01969, EC 2.4.2.1). Catalysed by purine-nucleoside phosphorylase: deoD.
- Dihydrofolate <=> Folate. Dihydrofolate + NAD+ <=> Folate + NADH + H+ (R02235, EC 1.5.1.3). Catalysed by dihydrofolate reductase: KPF49_03300, KPF49_04370.
- Folate <=> Tetrahydrofolate. Tetrahydrofolate + 2 NAD+ <=> Folate + 2 NADH + 2 H+ (R00937, EC 1.5.1.3). Catalysed by dihydrofolate reductase: KPF49_03300, KPF49_04370.
- Folinic acid <=> 5,10-Methenyltetrahydrofolate. ATP + Folinic acid + H+ <=> ADP + Orthophosphate + 5,10-Methenyltetrahydrofolate (R02301, EC 6.3.3.2). Catalysed by 5-formyltetrahydrofolate cyclo-ligase: KPF49_03870.
- Tetrahydrofolate <=> 10-Formyltetrahydrofolate. L-Methionyl-tRNA + 10-Formyltetrahydrofolate <=> Tetrahydrofolate + N-Formylmethionyl-tRNA (R03940, EC 2.1.2.9). Catalysed by methionyl-tRNA formyltransferase: fmt (KPF49_02575).
- Tetrahydrofolate <=> 5,10-Methenyltetrahydrofolate. 5'-Phosphoribosylglycinamide + 5,10-Methenyltetrahydrofolate + H2O <=> 5'-Phosphoribosyl-N-formylglycinamide + Tetrahydrofolate (R04326, EC 2.1.2.2). Catalysed by phosphoribosylglycinamide formyltransferase 1: purN.
- Folate <=> Tetrahydrofolate. Tetrahydrofolate + 2 NADP+ <=> Folate + 2 NADPH + 2 H+ (R00940, EC 1.5.1.3). Catalysed by dihydrofolate reductase: KPF49_03300, KPF49_04370.
- Dihydrofolate <=> Folate. Dihydrofolate + NADP+ <=> Folate + NADPH + H+ (R02236, EC 1.5.1.3). Catalysed by dihydrofolate reductase: KPF49_03300, KPF49_04370.
- Thiosulfate <=> Sulfite. Thiosulfate + Cyanide ion <=> Sulfite + Thiocyanate (R01931, EC 2.8.1.1). Catalysed by thiosulfate/3-mercaptopyruvate sulfurtransferase: KPF49_04335.
- Adenosine <=> Adenine. Adenosine + Orthophosphate <=> Adenine + alpha-D-Ribose 1-phosphate (R01561, EC 2.4.2.1). Catalysed by purine-nucleoside phosphorylase: deoD; purine-nucleoside/S-methyl-5'-thioadenosine phosphorylase / adenosine deaminase: KPF49_02475.
- AMP <=> Adenine. AMP + Diphosphate <=> Adenine + 5-Phospho-alpha-D-ribose 1-diphosphate (R00190, EC 2.4.2.7). Catalysed by adenine phosphoribosyltransferase: KPF49_03375.
- dATP <=> dADP. dATP + Pyruvate <=> dADP + Phosphoenolpyruvate (R01138, EC 2.7.1.40). Catalysed by pyruvate kinase: pyk.
- dADP <=> dAMP. ATP + dAMP <=> ADP + dADP (R01547, EC 2.7.4.3). Catalysed by adenylate kinase: KPF49_00580.
- Deoxyadenosine <=> Adenine. Deoxyadenosine + Orthophosphate <=> Adenine + 2-Deoxy-D-ribose 1-phosphate (R02557, EC 2.4.2.1). Catalysed by purine-nucleoside phosphorylase: deoD.
- Methanesulfonic acid <=> Sulfite. Methanesulfonic acid + Reduced FMN + Oxygen <=> FMN + Sulfite + H2O + Formaldehyde (R10206, EC 1.14.14.34, 1.14.14.5). Catalysed by FMN reductase: KPF49_00835.
- L-Methionine <=> L-Methionine S-oxide. L-Methionine + Thioredoxin disulfide + H2O <=> L-Methionine S-oxide + Thioredoxin (R02025, EC 1.8.4.14). Catalysed by L-methionine (R)-S-oxide reductase: KPF49_04970.
- 1-(5'-Phosphoribosyl)-5-amino-4-imidazolecarboxamide <=> 5-Amino-4-imidazolecarboxyamide. 1-(5'-Phosphoribosyl)-5-amino-4-imidazolecarboxamide + Diphosphate <=> 5-Amino-4-imidazolecarboxyamide + 5-Phospho-alpha-D-ribose 1-diphosphate (R04378, EC 2.4.2.7). Catalysed by adenine phosphoribosyltransferase: KPF49_03375.
- Hypoxanthine <=> Deoxyinosine. Deoxyinosine + Orthophosphate <=> Hypoxanthine + 2-Deoxy-D-ribose 1-phosphate (R02748, EC 2.4.2.1). Catalysed by purine-nucleoside phosphorylase: deoD.
- IMP <=> Hypoxanthine. IMP + Diphosphate <=> Hypoxanthine + 5-Phospho-alpha-D-ribose 1-diphosphate (R01132, EC 2.4.2.8). Catalysed by hypoxanthine phosphoribosyltransferase: hpt.
- Dimethylallyl diphosphate <=> tRNA containing 6-isopentenyladenosine. Dimethylallyl diphosphate + tRNA adenine <=> Diphosphate + tRNA containing 6-isopentenyladenosine (R01122, EC 2.5.1.75). Catalysed by tRNA dimethylallyltransferase: miaA (KPF49_03140).
- D-Fructose 1-phosphate <=> Glycerone phosphate. D-Fructose 1-phosphate <=> Glycerone phosphate + D-Glyceraldehyde (R02568, EC 4.1.2.13). Catalysed by fructose-bisphosphate aldolase, class I: KPF49_06265.
- CTP <=> CMP. CTP + H2O <=> CMP + Diphosphate (R00515, EC 3.6.1.-). Catalysed by nucleoside triphosphate pyrophosphatase: KPF49_05675.
- Cytidine <=> Uridine. Cytidine + H2O <=> Uridine + Ammonia (R01878, EC 3.5.4.5). Catalysed by cytidine deaminase: cdd (KPF49_03680).
- Uracil <=> Pseudouridine 5'-phosphate. Uracil + D-Ribose 5-phosphate <=> Pseudouridine 5'-phosphate + H2O (R01055, EC 4.2.1.70). Catalysed by pseudouridylate synthase: KPF49_05695.
- Cytidine <=> Cytosine. Cytidine + Orthophosphate <=> Cytosine + alpha-D-Ribose 1-phosphate (R02296, EC 2.4.2.2). Catalysed by pyrimidine-nucleoside phosphorylase: KPF49_00855.
- CDP <=> CMP. ATP + CMP <=> ADP + CDP (R00512, EC 2.7.4.25). Catalysed by CMP/dCMP kinase: cmk (KPF49_04135).
- dUDP <=> dUMP. ATP + dUMP <=> ADP + dUDP (R02098, EC 2.7.4.9). Catalysed by dTMP kinase: tmk.
- dUMP <=> dCMP. dCMP + H2O <=> dUMP + Ammonia (R01663, EC 3.5.4.12). Catalysed by dCMP deaminase: KPF49_03565.
- L-Serine <=> Dehydroalanine. L-Serine <=> Dehydroalanine + H2O (R00590, EC 4.3.1.17). Catalysed by L-serine dehydratase: sdaAB, sdaAA.
- L-Serine <=> 5,10-Methylenetetrahydromethanopterin. L-Serine + 5,6,7,8-Tetrahydromethanopterin <=> 5,10-Methylenetetrahydromethanopterin + Glycine + H2O (R09099, EC 2.1.2.1). Catalysed by glycine hydroxymethyltransferase: KPF49_06645.
- Uroporphyrinogen I <=> Coproporphyrinogen I. Uroporphyrinogen I <=> Coproporphyrinogen I + 4 CO2 (R04972, EC 4.1.1.37). Catalysed by uroporphyrinogen decarboxylase: hemE.
- Heme <=> Heme O. Heme + H2O + trans,trans-Farnesyl diphosphate <=> Heme O + Diphosphate (R07411, EC 2.5.1.141). Catalysed by heme o synthase: cyoE (KPF49_02340).
- Heme O <=> Heme A. Heme O + H2O + 2 Acceptor <=> Heme A + 2 Reduced acceptor (R07412, EC 1.17.99.9). Catalysed by heme a synthase: KPF49_02335.
- alpha-D-Ribose 1-phosphate <=> D-Ribose 5-phosphate (R01057, EC 5.4.2.7). Catalysed by phosphopentomutase: deoB (KPF49_04075).
- UMP <=> UTP. UTP + H2O <=> UMP + Diphosphate (R00662, EC 3.6.1.-). Catalysed by nucleoside triphosphate pyrophosphatase: KPF49_05675.
- UMP <=> Uracil. UMP + Diphosphate <=> Uracil + 5-Phospho-alpha-D-ribose 1-diphosphate (R00966, EC 2.4.2.9). Catalysed by uracil phosphoribosyltransferase: upp (KPF49_06640); pyrimidine operon attenuation protein / uracil phosphoribosyltransferase: pyrR (KPF49_02515).
- Thiamin diphosphate <=> Thiamin monophosphate. Thiamin diphosphate + H2O <=> Thiamin monophosphate + Orthophosphate (R00615, EC 3.6.1.-). Catalysed by ribosome biogenesis GTPase / thiamine phosphate phosphatase: rsgA.
- Thiamin diphosphate <=> Thiamin triphosphate. Thiamin diphosphate + ADP <=> Thiamin triphosphate + AMP (R11319, EC 2.7.4.3). Catalysed by adenylate kinase: KPF49_00580.
- Inositol 1-phosphate <=> myo-Inositol. Inositol 1-phosphate + H2O <=> myo-Inositol + Orthophosphate (R01185, EC 3.1.3.25). Catalysed by myo-inositol-1(or 4)-monophosphatase: KPF49_02300.
